A KEGG organism pathway
Organism: Brucella melitensis M5-90 (Prokaryotes > Bacteria > Alphaproteobacteria > Brucella)
The steps and any description are KEGG's general ones. This genome's genes are matched to them by orthology.

Reaction sequence 1:
Step 1: L-Glutamate => N-Acetyl-L-glutamate. Acetyl-CoA + L-Glutamate <=> CoA + N-Acetyl-L-glutamate (R00259, EC 2.3.1.1). Catalysed by glutamate N-acetyltransferase / amino-acid N-acetyltransferase: BM590_A1926.
Step 2: N-Acetyl-L-glutamate => N-Acetyl-L-glutamate 5-phosphate. ATP + N-Acetyl-L-glutamate <=> ADP + N-Acetyl-L-glutamate 5-phosphate (R02649, EC 2.7.2.8). Catalysed by acetylglutamate kinase: BM590_B1001.
Step 3: N-Acetyl-L-glutamate 5-phosphate => N-Acetyl-L-glutamate 5-semialdehyde. N-Acetyl-L-glutamate 5-semialdehyde + Orthophosphate + NADP+ <=> N-Acetyl-L-glutamate 5-phosphate + NADPH + H+ (R03443, EC 1.2.1.38). Catalysed by N-acetyl-gamma-glutamyl-phosphate reductase: BM590_A0797.
Step 4: N-Acetyl-L-glutamate 5-semialdehyde => N-Acetylornithine. N-Acetylornithine + 2-Oxoglutarate <=> N-Acetyl-L-glutamate 5-semialdehyde + L-Glutamate (R02283, EC 2.6.1.11). Catalysed by acetylornithine/N-succinyldiaminopimelate aminotransferase: BM590_A0328.
Step 5: N-Acetylornithine <=> L-Ornithine. N-Acetylornithine + L-Glutamate <=> L-Ornithine + N-Acetyl-L-glutamate (R02282, EC 2.3.1.35). Catalysed by glutamate N-acetyltransferase / amino-acid N-acetyltransferase: BM590_A1926.

Reaction sequence 2:
Step 1: Carbamoyl phosphate + L-Ornithine => L-Citrulline. Carbamoyl phosphate + L-Ornithine <=> Orthophosphate + L-Citrulline (R01398, EC 2.1.3.3). Catalysed by ornithine carbamoyltransferase: BM590_A0329.
Step 2: L-Citrulline + L-Aspartate => N-(L-Arginino)succinate. ATP + L-Citrulline + L-Aspartate <=> AMP + Diphosphate + N-(L-Arginino)succinate (R01954, EC 6.3.4.5). Catalysed by argininosuccinate synthase: BM590_A0074.
Step 3: N-(L-Arginino)succinate => L-Arginine + Fumarate. N-(L-Arginino)succinate <=> Fumarate + L-Arginine (R01086, EC 4.3.2.1). Catalysed by argininosuccinate lyase: BM590_A1968.

Reaction sequence 3 (genes listed for only part of it):
Step 1: Ammonia => L-Glutamine. ATP + L-Glutamate + Ammonia <=> ADP + Orthophosphate + L-Glutamine (R00253, EC 6.3.1.2). Catalysed by glutamine synthetase: BM590_A1005, BM590_B0698, BM590_B0731.
Step 2: L-Glutamine => Carbamoyl phosphate. 2 ATP + L-Glutamine + HCO3- + H2O <=> 2 ADP + Orthophosphate + L-Glutamate + Carbamoyl phosphate (R00575, EC 6.3.5.5). Catalysed by carbamoyl-phosphate synthase large subunit: BM590_A1487; carbamoyl-phosphate synthase small subunit: BM590_A1482.
Step 3: Carbamoyl phosphate => L-Citrulline. Reaction R01398 (BM590_A0329), as in step 1 of reaction sequence 2.
Step 4: L-Citrulline => N-(L-Arginino)succinate. Reaction R01954 (BM590_A0074), as in step 2 of reaction sequence 2.
Step 5: N-(L-Arginino)succinate => L-Arginine. Reaction R01086 (BM590_A1968), as in step 3 of reaction sequence 2.
Step 6: L-Arginine => CO2 + Ammonia. Reaction R13308. No gene is listed for this step.

Further reactions:
- L-Arginine => L-Ornithine + Urea. L-Arginine + H2O <=> L-Ornithine + Urea (R00551, EC 3.5.3.1). Catalysed by arginase: BM590_B0863.
- L-Glutamate <=> Ammonia. L-Glutamate + NAD+ + H2O <=> 2-Oxoglutarate + Ammonia + NADH + H+ (R00243, EC 1.4.1.2). Catalysed by glutamate dehydrogenase: BM590_A1811.
- L-Glutamate <=> Ammonia. L-Glutamate + NADP+ + H2O <=> 2-Oxoglutarate + Ammonia + NADPH + H+ (R00248, EC 1.4.1.4). Catalysed by glutamate dehydrogenase (NADP+): BM590_A0235.
- L-Glutamine => Ammonia. L-Glutamine + H2O <=> L-Glutamate + Ammonia (R00256, EC 3.5.1.2, 6.3.5.5). Catalysed by glutaminase: BM590_B0329; carbamoyl-phosphate synthase large subunit: BM590_A1487; carbamoyl-phosphate synthase small subunit: BM590_A1482; phosphoribosylformylglycinamidine synthase subunit PurQ / glutaminase: BM590_A0848.
- Urea => Ammonia + HCO3-. Urea + 2 H2O <=> HCO3- + 2 Ammonia (R13420, EC 3.5.1.5). Catalysed by urease subunit alpha: BM590_A0297, BM590_A1360; urease subunit beta: BM590_A0296, BM590_A1359; urease subunit gamma: BM590_A0295, BM590_A1358.
- 2-Oxoglutarate => L-Glutamate. L-Aspartate + 2-Oxoglutarate <=> Oxaloacetate + L-Glutamate (R00355, EC 2.6.1.1). Catalysed by aspartate aminotransferase: BM590_A1493.

This pathway is Arginine biosynthesis - Brucella melitensis M5-90.
KEGG pathway bmg00220
Class: Metabolism > Amino acid metabolism

Modules complete in this genome:
- Ornithine biosynthesis, glutamate => ornithine (M00028)
- Arginine biosynthesis, ornithine => arginine (M00844)
